A KEGG organism pathway
Organism: Thermosynechococcus sichuanensis (Prokaryotes > Bacteria > Cyanobacteriota > Thermosynechococcus)
Derived from the reference map by orthology, which does not show that the pathway is active here.
Only part of this genome's gene assignments is listed here.

Reaction sequence 1 (genes listed for only part of it)
1. Pyruvate => (S)-2-Acetolactate. (S)-2-Acetolactate + CO2 <=> 2 Pyruvate (R00226, EC 2.2.1.6). Catalysed by acetolactate synthase I/II/III large subunit: D3A95_10945, ilvB (D3A95_12225); acetolactate synthase I/III small subunit: ilvN (D3A95_04075).
2. (S)-2-Acetolactate <=> 3-Hydroxy-3-methyl-2-oxobutanoic acid (R05071, EC 1.1.1.86). Catalysed by ketol-acid reductoisomerase: ilvC (D3A95_07660).
3. 3-Hydroxy-3-methyl-2-oxobutanoic acid => (R)-2,3-Dihydroxy-3-methylbutanoate. (R)-2,3-Dihydroxy-3-methylbutanoate + NADP+ <=> 3-Hydroxy-3-methyl-2-oxobutanoic acid + NADPH + H+ (R04440, EC 1.1.1.86). Catalysed by ketol-acid reductoisomerase: ilvC.
* Alternative to steps 2-3: (S)-2-Acetolactate => (R)-2,3-Dihydroxy-3-methylbutanoate. (R)-2,3-Dihydroxy-3-methylbutanoate + NADP+ <=> (S)-2-Acetolactate + NADPH + H+ (R04439, EC 1.1.1.86). Catalysed by ketol-acid reductoisomerase: ilvC.
4. (R)-2,3-Dihydroxy-3-methylbutanoate => 3-Methyl-2-oxobutanoic acid. (R)-2,3-Dihydroxy-3-methylbutanoate <=> 3-Methyl-2-oxobutanoic acid + H2O (R04441, EC 4.2.1.9). Catalysed by dihydroxy-acid dehydratase: ilvD (D3A95_00595).
5. 3-Methyl-2-oxobutanoic acid <=> L-Valine. Reaction R01214.
6. New starting compound: 2-Oxobutanoate => (S)-2-Aceto-2-hydroxybutanoate. Pyruvate + 2-Oxobutanoate <=> (S)-2-Aceto-2-hydroxybutanoate + CO2 (R08648, EC 2.2.1.6). Catalysed by acetolactate synthase I/II/III large subunit: D3A95_10945, ilvB; acetolactate synthase I/III small subunit: ilvN.
7. (S)-2-Aceto-2-hydroxybutanoate <=> (R)-3-Hydroxy-3-methyl-2-oxopentanoate (R05069, EC 1.1.1.86). Catalysed by ketol-acid reductoisomerase: ilvC.
8. (R)-3-Hydroxy-3-methyl-2-oxopentanoate => (R)-2,3-Dihydroxy-3-methylpentanoate. (R)-2,3-Dihydroxy-3-methylpentanoate + NADP+ <=> (R)-3-Hydroxy-3-methyl-2-oxopentanoate + NADPH + H+ (R05068, EC 1.1.1.86). Catalysed by ketol-acid reductoisomerase: ilvC.
9. (R)-2,3-Dihydroxy-3-methylpentanoate => (S)-3-Methyl-2-oxopentanoic acid. (R)-2,3-Dihydroxy-3-methylpentanoate <=> (S)-3-Methyl-2-oxopentanoic acid + H2O (R05070, EC 4.2.1.9). Catalysed by dihydroxy-acid dehydratase: ilvD.
10. (S)-3-Methyl-2-oxopentanoic acid <=> L-Isoleucine. Reaction R02199.

Reaction sequence 2 (genes listed for only part of it)
1. Glycerone phosphate <=> D-Glyceraldehyde 3-phosphate. D-Glyceraldehyde 3-phosphate <=> Glycerone phosphate (R01015, EC 5.3.1.1). Catalysed by triosephosphate isomerase (TIM): D3A95_04320.
2. D-Glyceraldehyde 3-phosphate <=> 3-Phospho-D-glyceroyl phosphate. D-Glyceraldehyde 3-phosphate + Orthophosphate + NAD+ <=> 3-Phospho-D-glyceroyl phosphate + NADH + H+ (R01061, EC 1.2.1.12). Catalysed by glyceraldehyde 3-phosphate dehydrogenase (phosphorylating): gap (D3A95_09345).
3. 3-Phospho-D-glyceroyl phosphate <=> 3-Phospho-D-glycerate. ATP + 3-Phospho-D-glycerate <=> ADP + 3-Phospho-D-glyceroyl phosphate (R01512, EC 2.7.2.3). Catalysed by phosphoglycerate kinase: D3A95_07740.
4. 3-Phospho-D-glycerate <=> 2-Phospho-D-glycerate. Reaction R01518.
5. 2-Phospho-D-glycerate <=> Phosphoenolpyruvate. 2-Phospho-D-glycerate <=> Phosphoenolpyruvate + H2O (R00658, EC 4.2.1.11). Catalysed by enolase 1/2/3: eno (D3A95_01895).
6. Phosphoenolpyruvate => Pyruvate. ATP + Pyruvate <=> ADP + Phosphoenolpyruvate (R00200, EC 2.7.1.40). Catalysed by pyruvate kinase: D3A95_04715, pyk (D3A95_07780), pyk (D3A95_13395).

Reaction sequence 3 (genes listed for only part of it)
1. Chorismate => Anthranilate. Chorismate + Ammonia <=> Anthranilate + Pyruvate + H2O (R00985, EC 4.1.3.27). Catalysed by anthranilate synthase component I: trpE (D3A95_03130); anthranilate synthase component II: D3A95_01285. Alternatively: Chorismate + L-Glutamine <=> Anthranilate + Pyruvate + L-Glutamate (R00986, EC 4.1.3.27). Catalysed by anthranilate synthase component I: trpE; anthranilate synthase component II: D3A95_01285.
2. Anthranilate => N-(5-Phospho-D-ribosyl)anthranilate. Reaction R01073.
3. N-(5-Phospho-D-ribosyl)anthranilate => 1-(2-Carboxyphenylamino)-1-deoxy-D-ribulose 5-phosphate. Reaction R03509.
4. 1-(2-Carboxyphenylamino)-1-deoxy-D-ribulose 5-phosphate => Indoleglycerol phosphate. 1-(2-Carboxyphenylamino)-1-deoxy-D-ribulose 5-phosphate <=> Indoleglycerol phosphate + CO2 + H2O (R03508, EC 4.1.1.48). Catalysed by indole-3-glycerol phosphate synthase: trpC (D3A95_11430).
5. Indoleglycerol phosphate => L-Tryptophan. Reaction R02722.

Reaction sequence 4 (genes listed for only part of it)
1. L-Glutamate => N-Acetyl-L-glutamate. Acetyl-CoA + L-Glutamate <=> CoA + N-Acetyl-L-glutamate (R00259, EC 2.3.1.1). Catalysed by glutamate N-acetyltransferase / amino-acid N-acetyltransferase: argJ (D3A95_05975).
2. N-Acetyl-L-glutamate => N-Acetyl-L-glutamate 5-phosphate. ATP + N-Acetyl-L-glutamate <=> ADP + N-Acetyl-L-glutamate 5-phosphate (R02649, EC 2.7.2.8). Catalysed by acetylglutamate kinase: argB (D3A95_12980).
3. N-Acetyl-L-glutamate 5-phosphate => N-Acetyl-L-glutamate 5-semialdehyde. Reaction R03443.
4. N-Acetyl-L-glutamate 5-semialdehyde => N-Acetylornithine. Reaction R02283.
5. N-Acetylornithine => L-Ornithine. N-Acetylornithine + L-Glutamate <=> L-Ornithine + N-Acetyl-L-glutamate (R02282, EC 2.3.1.35). Catalysed by glutamate N-acetyltransferase / amino-acid N-acetyltransferase: argJ.

Reaction sequence 5 (genes listed for only part of it)
1. D-Fructose 6-phosphate + D-Glyceraldehyde 3-phosphate <=> D-Erythrose 4-phosphate + D-Xylulose 5-phosphate (R01067, EC 2.2.1.1). Catalysed by transketolase: tkt (D3A95_06135).
2. D-Erythrose 4-phosphate + D-Fructose 6-phosphate <=> Sedoheptulose 7-phosphate + D-Glyceraldehyde 3-phosphate. Reaction R08575.
3. Sedoheptulose 7-phosphate + D-Glyceraldehyde 3-phosphate <=> D-Ribose 5-phosphate + D-Xylulose 5-phosphate (R01641, EC 2.2.1.1). Catalysed by transketolase: tkt.
4. D-Xylulose 5-phosphate <=> D-Ribulose 5-phosphate. Reaction R01529.
5. D-Ribulose 5-phosphate <=> D-Ribose 5-phosphate. D-Ribose 5-phosphate <=> D-Ribulose 5-phosphate (R01056, EC 5.3.1.6). Catalysed by ribose 5-phosphate isomerase A: rpiA (D3A95_01500).

Reaction sequence 6
1. Carbamoyl phosphate + L-Ornithine => L-Citrulline. Carbamoyl phosphate + L-Ornithine <=> Orthophosphate + L-Citrulline (R01398, EC 2.1.3.3). Catalysed by ornithine carbamoyltransferase: argF (D3A95_00745).
2. L-Citrulline + L-Aspartate => N-(L-Arginino)succinate. ATP + L-Citrulline + L-Aspartate <=> AMP + Diphosphate + N-(L-Arginino)succinate (R01954, EC 6.3.4.5). Catalysed by argininosuccinate synthase: D3A95_11485.
3. N-(L-Arginino)succinate => L-Arginine + Fumarate. N-(L-Arginino)succinate <=> Fumarate + L-Arginine (R01086, EC 4.3.2.1). Catalysed by argininosuccinate lyase: argH (D3A95_05510).

Reaction sequence 7
1. L-Serine => O-Acetyl-L-serine. L-Serine + Acetyl-CoA <=> O-Acetyl-L-serine + CoA (R00586, EC 2.3.1.30). Catalysed by serine O-acetyltransferase: cysE (D3A95_03935).
2. O-Acetyl-L-serine + Hydrogen sulfide => L-Cysteine. O-Acetyl-L-serine + Hydrogen sulfide <=> L-Cysteine + Acetate (R00897, EC 2.5.1.47). Catalysed by cysteine synthase: D3A95_08000, cysK (D3A95_08640).

Reaction sequence 8 (genes listed for only part of it)
1. Oxaloacetate + Acetyl-CoA => Citrate. Citrate + CoA <=> Acetyl-CoA + H2O + Oxaloacetate (R00351, EC 2.3.3.5). Catalysed by 2-methylcitrate synthase: D3A95_12570.
2. Citrate => Isocitrate. Citrate <=> cis-Aconitate + H2O (R01325, EC 4.2.1.3). Catalysed by aconitate hydratase 2 / 2-methylisocitrate dehydratase: acnB (D3A95_01720). Then: Isocitrate <=> cis-Aconitate + H2O (R01900, EC 4.2.1.3). Catalysed by aconitate hydratase 2 / 2-methylisocitrate dehydratase: acnB. Alternatively: Citrate <=> Isocitrate (R01324, EC 4.2.1.3). Catalysed by aconitate hydratase 2 / 2-methylisocitrate dehydratase: acnB.
3. Isocitrate => 2-Oxoglutarate. Reaction R01899 then R00268 or R00267 or R00709.

Reaction sequence 9 (genes listed for only part of it)
1. L-Glutamate => L-Glutamyl 5-phosphate. ATP + L-Glutamate <=> ADP + L-Glutamyl 5-phosphate (R00239, EC 2.7.2.11). Catalysed by glutamate 5-kinase: proB (D3A95_06970).
2. L-Glutamyl 5-phosphate => L-Glutamate 5-semialdehyde. Reaction R03313.
3. L-Glutamate 5-semialdehyde => (S)-1-Pyrroline-5-carboxylate. L-Glutamate 5-semialdehyde <=> (S)-1-Pyrroline-5-carboxylate + H2O (R03314). Non-enzymatic.
4. (S)-1-Pyrroline-5-carboxylate => L-Proline. L-Proline + NADP+ <=> (S)-1-Pyrroline-5-carboxylate + NADPH + H+ (R01251, EC 1.5.1.2). Catalysed by pyrroline-5-carboxylate reductase: proC (D3A95_03445).

Reaction sequence 10 (genes listed for only part of it)
1. Phosphoenolpyruvate + D-Erythrose 4-phosphate => 2-Dehydro-3-deoxy-D-arabino-heptonate 7-phosphate. Phosphoenolpyruvate + D-Erythrose 4-phosphate + H2O <=> 2-Dehydro-3-deoxy-D-arabino-heptonate 7-phosphate + Orthophosphate (R01826, EC 2.5.1.54). Catalysed by 3-deoxy-7-phosphoheptulonate synthase: aroF (D3A95_05535).
2. 2-Dehydro-3-deoxy-D-arabino-heptonate 7-phosphate => 3-Dehydroquinate. Reaction R03083.
3. 3-Dehydroquinate => 3-Dehydroshikimate. 3-Dehydroquinate <=> 3-Dehydroshikimate + H2O (R03084, EC 4.2.1.10). Catalysed by 3-dehydroquinate dehydratase II: aroQ (D3A95_08590).
4. 3-Dehydroshikimate => Shikimate. Reaction R02413.
5. Shikimate => Shikimate 3-phosphate. ATP + Shikimate <=> ADP + Shikimate 3-phosphate (R02412, EC 2.7.1.71). Catalysed by shikimate kinase: D3A95_04085.
6. Shikimate 3-phosphate => 5-O-(1-Carboxyvinyl)-3-phosphoshikimate. Phosphoenolpyruvate + Shikimate 3-phosphate <=> Orthophosphate + 5-O-(1-Carboxyvinyl)-3-phosphoshikimate (R03460, EC 2.5.1.19). Catalysed by 3-phosphoshikimate 1-carboxyvinyltransferase: aroA (D3A95_05620).
7. 5-O-(1-Carboxyvinyl)-3-phosphoshikimate => Chorismate. 5-O-(1-Carboxyvinyl)-3-phosphoshikimate <=> Chorismate + Orthophosphate (R01714, EC 4.2.3.5). Catalysed by chorismate synthase: aroC (D3A95_06855).

Reaction sequence 11
1. Chorismate <=> Prephenate (R01715, EC 5.4.99.5). Catalysed by chorismate mutase: aroH (D3A95_10520).
2. Prephenate => Phenylpyruvate. Prephenate <=> Phenylpyruvate + H2O + CO2 (R01373, EC 4.2.1.51). Catalysed by prephenate dehydratase: pheA (D3A95_06905).
3. Phenylpyruvate => L-Phenylalanine. L-Phenylalanine + 2-Oxoglutarate <=> Phenylpyruvate + L-Glutamate (R00694, EC 2.6.1.1). Catalysed by aspartate aminotransferase: D3A95_08785.

Reaction sequence 12 (genes listed for only part of it)
1. Pyruvate => (R)-2-Methylmalate. Reaction R07399.
2. (R)-2-Methylmalate => 2-Methylmaleate. (R)-2-Methylmalate <=> 2-Methylmaleate + H2O (R03896, EC 4.2.1.35). Catalysed by 3-isopropylmalate/(R)-2-methylmalate dehydratase large subunit: leuC (D3A95_04600); 3-isopropylmalate/(R)-2-methylmalate dehydratase small subunit: leuD (D3A95_09985).
3. 2-Methylmaleate => D-erythro-3-Methylmalate. 2-Methylmaleate + H2O <=> D-erythro-3-Methylmalate (R03898, EC 4.2.1.35). Catalysed by 3-isopropylmalate/(R)-2-methylmalate dehydratase large subunit: leuC; 3-isopropylmalate/(R)-2-methylmalate dehydratase small subunit: leuD.
4. D-erythro-3-Methylmalate => 2-Oxobutanoate. 2-Oxobutanoate + CO2 + NADH + H+ <=> D-erythro-3-Methylmalate + NAD+ (R00994, EC 1.1.1.85). Catalysed by 3-isopropylmalate dehydrogenase: leuB (D3A95_06205).

Further reactions
* L-Aspartate 4-semialdehyde => (2S,4S)-4-Hydroxy-2,3,4,5-tetrahydrodipicolinate. L-Aspartate 4-semialdehyde + Pyruvate <=> (2S,4S)-4-Hydroxy-2,3,4,5-tetrahydrodipicolinate + H2O (R10147, EC 4.3.3.7). Catalysed by 4-hydroxy-tetrahydrodipicolinate synthase: dapA (D3A95_03435).
* meso-2,6-Diaminoheptanedioate => L-Lysine. meso-2,6-Diaminoheptanedioate <=> L-Lysine + CO2 (R00451, EC 4.1.1.20). Catalysed by diaminopimelate decarboxylase: lysA (D3A95_10300).
* L-Homocysteine => L-Methionine. 5-Methyltetrahydrofolate + L-Homocysteine <=> Tetrahydrofolate + L-Methionine (R00946, EC 2.1.1.13). Catalysed by 5-methyltetrahydrofolate--homocysteine methyltransferase: metH (D3A95_12365).
* 2,3,4,5-Tetrahydrodipicolinate => LL-2,6-Diaminoheptanedioate. LL-2,6-Diaminoheptanedioate + 2-Oxoglutarate <=> 2,3,4,5-Tetrahydrodipicolinate + L-Glutamate + H2O (R07613, EC 2.6.1.83). Catalysed by LL-diaminopimelate aminotransferase: D3A95_08325.
* O-Phospho-L-homoserine => L-Threonine. O-Phospho-L-homoserine + H2O <=> L-Threonine + Orthophosphate (R01466, EC 4.2.3.1). Catalysed by threonine synthase: D3A95_04260.
* D-Fructose 1,6-bisphosphate <=> D-Glyceraldehyde 3-phosphate. D-Fructose 1,6-bisphosphate <=> Glycerone phosphate + D-Glyceraldehyde 3-phosphate (R01068, EC 4.1.2.13). Catalysed by fructose-bisphosphate aldolase, class II: fba (D3A95_01055).
* 3-Phospho-D-glycerate <=> 3-Phosphonooxypyruvate. 3-Phospho-D-glycerate + NAD+ <=> 3-Phosphonooxypyruvate + NADH + H+ (R01513, EC 1.1.1.95). Catalysed by D-3-phosphoglycerate dehydrogenase / 2-oxoglutarate reductase: D3A95_05715.
* 3-(4-Hydroxyphenyl)pyruvate => L-Tyrosine. L-Tyrosine + 2-Oxoglutarate <=> 3-(4-Hydroxyphenyl)pyruvate + L-Glutamate (R00734, EC 2.6.1.1). Catalysed by aspartate aminotransferase: D3A95_08785.
* L-Arogenate => L-Phenylalanine. L-Arogenate <=> L-Phenylalanine + H2O + CO2 (R00691, EC 4.2.1.51). Catalysed by prephenate dehydratase: pheA.
* 5-(5-Phospho-D-ribosylaminoformimino)-1-(5-phosphoribosyl)-imidazole-4-carboxamide <=> N-(5'-Phospho-D-1'-ribulosylformimino)-5-amino-1-(5''-phospho-D-ribosyl)-4-imidazolecarboxamide (R04640, EC 5.3.1.16). Catalysed by phosphoribosylformimino-5-aminoimidazole carboxamide ribotide isomerase: hisA (D3A95_00030).
* N-(5'-Phospho-D-1'-ribulosylformimino)-5-amino-1-(5''-phospho-D-ribosyl)-4-imidazolecarboxamide => D-erythro-1-(Imidazol-4-yl)glycerol 3-phosphate. N-(5'-Phospho-D-1'-ribulosylformimino)-5-amino-1-(5''-phospho-D-ribosyl)-4-imidazolecarboxamide + L-Glutamine <=> D-erythro-1-(Imidazol-4-yl)glycerol 3-phosphate + 1-(5'-Phosphoribosyl)-5-amino-4-imidazolecarboxamide + L-Glutamate (R04558, EC 4.3.2.10). Catalysed by imidazole glycerol-phosphate synthase subunit HisF: hisF (D3A95_01210); imidazole glycerol-phosphate synthase subunit HisH: hisH (D3A95_11010).
* D-erythro-1-(Imidazol-4-yl)glycerol 3-phosphate => 3-(Imidazol-4-yl)-2-oxopropyl phosphate. D-erythro-1-(Imidazol-4-yl)glycerol 3-phosphate <=> 3-(Imidazol-4-yl)-2-oxopropyl phosphate + H2O (R03457, EC 4.2.1.19). Catalysed by imidazoleglycerol-phosphate dehydratase: hisB (D3A95_11295).
* alpha-Isopropylmalate => (2R,3S)-3-Isopropylmalate. (2R,3S)-3-Isopropylmalate <=> alpha-Isopropylmalate (R10170, EC 4.2.1.33). Catalysed by 3-isopropylmalate/(R)-2-methylmalate dehydratase large subunit: leuC; 3-isopropylmalate/(R)-2-methylmalate dehydratase small subunit: leuD.
* (2R,3S)-3-Isopropylmalate => 4-Methyl-2-oxopentanoate. (2R,3S)-3-Isopropylmalate + NAD+ <=> 4-Methyl-2-oxopentanoate + CO2 + NADH + H+ (R10052, EC 1.1.1.85). Catalysed by 3-isopropylmalate dehydrogenase: leuB.
* L-Aspartate <=> Oxaloacetate. L-Aspartate + 2-Oxoglutarate <=> Oxaloacetate + L-Glutamate (R00355, EC 2.6.1.1). Catalysed by aspartate aminotransferase: D3A95_08785.
* L-Aspartate => L-Asparagine. ATP + L-Aspartate + L-Glutamine + H2O <=> AMP + Diphosphate + L-Asparagine + L-Glutamate (R00578, EC 6.3.5.4). Catalysed by asparagine synthase (glutamine-hydrolysing): asnB (D3A95_12885).
* L-Glutamate => L-Glutamine. ATP + L-Glutamate + Ammonia <=> ADP + Orthophosphate + L-Glutamine (R00253, EC 6.3.1.2). Catalysed by glutamine synthetase: glnA (D3A95_06265).
* (S)-1-Pyrroline-5-carboxylate => L-Proline. L-Proline + NAD+ <=> (S)-1-Pyrroline-5-carboxylate + NADH + H+ (R01248, EC 1.5.1.2). Catalysed by pyrroline-5-carboxylate reductase: proC.
* O-Phospho-L-serine => L-Cysteine. O-Phospho-L-serine + Hydrogen sulfide <=> L-Cysteine + Orthophosphate (R07274, EC 2.5.1.47). Catalysed by cysteine synthase: D3A95_08000, cysK.
* L-Histidinol => L-Histidine. L-Histidinol + 2 NAD+ + H2O <=> L-Histidine + 2 NADH + 2 H+ (R01158, EC 1.1.1.23). Catalysed by histidinol dehydrogenase: hisD (D3A95_07640).

This pathway is Biosynthesis of amino acids - Thermosynechococcus sichuanensis.
KEGG pathway tsq01230
Class: Pathway map

This map presents a modular architecture of the biosynthesis pathways of twenty amino acids, which may be viewed as consisting of the core part and its extensions. The core part is the KEGG module for conversion of three-carbon compounds from glyceraldehyde-3P to pyruvate, together with the pathways around serine and glycine. This KEGG module is the most conserved one in the KEGG MODULE database and is found in almost all the completely sequenced genomes. The extensions are the pathways containing the reaction modules RM001, RM033, RM032, and RM002 for biosynthesis of branched-chain amino acids (left) and basic amino acids (bottom), and the pathways for biosynthesis of histidine and aromatic amino acids (top right). It is interesting to note that the so-called essential amino acids that cannot be synthesized in human and other organisms generally appear in these extensions. Furthermore, the bottom extension of basic amino acids appears to be most divergent containing multiple pathways for lysine biosynthesis and multiple gene sets for arginine biosynthesis.

Modules complete in this genome
* Lysine biosynthesis, DAP aminotransferase pathway, aspartate => lysine (M00527)
* Valine/isoleucine biosynthesis, pyruvate => valine / 2-oxobutanoate => isoleucine (M00019)
* Cysteine biosynthesis, serine => cysteine (M00021)
* Tryptophan biosynthesis, chorismate => tryptophan (M00023)
* Ornithine biosynthesis, glutamate => ornithine (M00028)
* Citrate cycle, first carbon oxidation, oxaloacetate => 2-oxoglutarate (M00010)
* Glycolysis, core module involving three-carbon compounds (M00002)
* Pentose phosphate pathway, non-oxidative phase, fructose-6P => ribose-5P (M00007)
* Proline biosynthesis, glutamate => proline (M00015)
* Leucine biosynthesis, 2-oxoisovalerate => 2-oxoisocaproate (M00432)
* Arginine biosynthesis, ornithine => arginine (M00844)
